AGORA2 Helicobacter pylori N6: Tryptophan metabolism
Organism: Helicobacter pylori N6
12 reactions and 20 genes.
Reactions are grouped by the subsystem they have in other AGORA2 strains.

1. Acetyl Coenzyme A C-Acetyltransferase (ACACT1r), EC 2.3.1.9
   2 Acetyl-CoA <-> Acetoacetyl-CoA + CoA  (cytoplasm)
   Genes: HPN6_RS05535 or HPN6_RS05535 or WP_001006974.1

2. anthranilate synthase (ANS), EC 4.1.3.27
   chorismate + L-glutamine -> anthranilate + L-glutamate + H+ + Pyruvate  (cytoplasm)
   Genes: 102616.3.1663_1.peg or 102616.3.1664_2.peg

3. anthranilate phosphoribosyltransferase (ANPRT), EC 2.4.2.18
   anthranilate + 5-Phospho-alpha-D-ribose 1-diphosphate -> Diphosphate + N-(5-Phospho-D-ribosyl)anthranilate  (cytoplasm)
   Genes: 102616.3.1665_5.peg

4. phosphoribosylanthranilate isomerase (PRAI), EC 5.3.1.24
   N-(5-Phospho-D-ribosyl)anthranilate <-> 1-(2-Carboxyphenylamino)-1-deoxy-D-ribulose 5-phosphate  (cytoplasm)
   Genes: 102616.3.1666_9_6.peg or 102616.3.1667_9_6.peg

5. indole-3-glycerol-phosphate synthase (IGPS), EC 4.1.1.48
   1-(2-Carboxyphenylamino)-1-deoxy-D-ribulose 5-phosphate + H+ -> C-(3-Indolyl)-glycerol 3-phosphate + CO2 + H2O  (cytoplasm)
   Genes: 102616.3.1666_9_6.peg or 102616.3.1667_9_6.peg

6. tryptophan synthase (indoleglycerol phosphate) (TRPS1), EC 4.2.1.20
   C-(3-Indolyl)-glycerol 3-phosphate + L-serine -> Glyceraldehyde 3-phosphate + H2O + L-tryptophan  (cytoplasm)
   Genes: 102616.3.1668_11.peg or 102616.3.1669_10.peg

7. (1S,2R)-1-C-(indol-3-yl)glycerol 3-phosphate (TRPS3r), EC 4.2.1.20
   C-(3-Indolyl)-glycerol 3-phosphate <-> Glyceraldehyde 3-phosphate + Indole  (cytoplasm)
   Genes: (HPN6_RS08205 and HPN6_RS08200) or HPN6_RS06390

8. tryptophan synthase (indole) (TRPS2), EC 4.2.1.122, 4.2.1.20
   Indole + L-serine -> H2O + L-tryptophan  (cytoplasm)
   Genes: (HPN6_RS08200 and HPN6_RS08205) or HPN6_RS06390

9. anthranilate synthase 2 (ANS2), EC 4.1.3.27
   chorismate + Ammonium -> anthranilate + H2O + H+ + Pyruvate  (cytoplasm)
   Genes: HPN6_RS08180 and HPN6_RS08185

10. 5-(2-Formylethyl)-4,6-dihydroxypicolinate: NADP+ Oxidoreductase (FEDHPNTOR)
   5-(beta-Formylethyl)-4,6-dihydroxypicolinate + H2O + NADP+ <-> 5-(beta-Carboxyethyl)-4,6-dihydroxypicolinate + 2 H+ + NADPH  (cytoplasm)
   Genes: WP_000860932.1 or HPN6_RS03165

11. 5-(2-Formylethyl)-4,6-dihydroxypicolinate: NAD+ Oxidoreductase (FEDHPOR)
   5-(beta-Formylethyl)-4,6-dihydroxypicolinate + H2O + NAD+ <-> 5-(beta-Carboxyethyl)-4,6-dihydroxypicolinate + 2 H+ + NADH  (cytoplasm)
   Genes: WP_000860932.1 or HPN6_RS03165

12. Catalase (HMR_4227), EC 1.11.1.6
   2 3-hydroxyanthranilate + 4 O2 -> Cinnavalininate + 2 Hydrogen peroxide + 4 H+ + 2 superoxide  (cytoplasm)
   Genes: WP_000719533.1 or WP_000247341.1 or HPN6_RS07705 or HPN6_RS03710

Genes: HPN6_RS05535, WP_001006974.1, 102616.3.1665_5.peg, 102616.3.1663_1.peg, 102616.3.1664_2.peg, HPN6_RS08180, HPN6_RS08185, WP_000860932.1, HPN6_RS03165, WP_000719533.1, WP_000247341.1, HPN6_RS07705, HPN6_RS03710, 102616.3.1666_9_6.peg, 102616.3.1667_9_6.peg, 102616.3.1668_11.peg, 102616.3.1669_10.peg, HPN6_RS08200, HPN6_RS08205, HPN6_RS06390